KBase model GCF_000247715.1: Nitrogen metabolism
Organism: Gordonia polyisoprenivorans VH2
7 reactions and 11 genes.
The model file names no subsystems; reactions are grouped by the subsystem or pathway that their identifiers have in BiGG, VMH, KEGG or MetaCyc, so a group may be only a fragment of its pathway.

reaction | equation | compartment | EC | gene rule | PMID
rxn00568_c0: ammonium-hydroxide:NADP+ oxidoreductase | 3 NADH + 5 H+ + Nitrite -> 2 H2O + 3 NAD + NH3 | cytosol | 1.6.6.-, 1.7.1.15, 1.7.1.4 | nirB [GPOL_RS16890] and GPOL_RS06145 and nirB [GPOL_RS06140] and nirD [GPOL_RS16885] and GPOL_RS06155 | -
rxn00102_c0: carbonate hydro-lyase (carbon-dioxide-forming) | H+ + H2CO3 <-> H2O + CO2 | cytosol | 4.2.1.1 | GPOL_RS15445 and GPOL_RS02550 and GPOL_RS14980 and GPOL_RS21315 | -
rxn03990_c0: nitric oxide, NAD(P)H2:oxygen oxidoreductase | NADH + 2 O2 + 2 NO <-> NAD + H+ + 2 Nitrate | cytosol | 1.14.12.17 | GPOL_RS04765 and GPOL_RS22865 | -
rxn03991_c0: nitric oxide, NADPH2:oxygen oxidoreductase | NADPH + 2 O2 + 2 NO <-> NADP + H+ + 2 Nitrate | cytosol | 1.14.12.17 | GPOL_RS04765 and GPOL_RS22865 | -
rxn00569_c0: Nitrite reductase (NAD(P)H) | 3 NADPH + 5 H+ + Nitrite -> 2 H2O + 3 NADP + NH3 | cytosol | 1.7.1.4 | (nirB [GPOL_RS06140] and nirB [GPOL_RS16890]) or (GPOL_RS06145 and nirD [GPOL_RS16885]) | -
rxn02529_c0: Cyanate C-N-lyase | H+ + H2CO3 + Cyanate <-> CO2 + Carbamate | cytosol | 4.2.1.104 | cynS [GPOL_RS07425] | -
rxn05064_c0: carbamate hydro-lyase | 2 H+ + Carbamate <-> CO2 + NH3 | cytosol | 3.5.1.110, 4.2.1.104 | cynS [GPOL_RS07425] | -